Glyoxylate and dicarboxylate metabolism in an organism or community that the file does not name
Subsystem of Cupriavidus_0 (cgj-tang/MAMBO_MCMC_run), a genome-scale metabolic model of an organism or community that the file does not name. It holds 18 reactions and 32 genes.
The model file names no subsystems; reactions are grouped by the subsystem or pathway that their identifiers have in BiGG, VMH, KEGG or MetaCyc, so a group may be only a fragment of its pathway.

1. 3 Hydroxybutanoyl CoA NADP oxidoreductase, EC 1.1.1.36
   NADP + (R)-3-Hydroxybutanoyl-CoA ⇌ NADPH + H+ + Acetoacetyl-CoA  (cytosol_0)
   Genes: (kb|g.551.peg.1018) or (kb|g.551.peg.3149) or (kb|g.551.peg.4609) or (kb|g.551.peg.217)

2. Glycerate NAD oxidoreductase, EC 1.1.1.60
   NAD + Glycerate ⇌ NADH + H+ + Tartronate semialdehyde  (cytosol_0)
   Genes: (kb|g.551.peg.4128) or (kb|g.551.peg.2449) or (kb|g.551.peg.3950) or (kb|g.551.peg.1673)

3. Glycerate NADP oxidoreductase, EC 1.1.1.60
   NADP + Glycerate ⇌ NADPH + H+ + Tartronate semialdehyde  (cytosol_0)
   Genes: (kb|g.551.peg.4128) or (kb|g.551.peg.2449) or (kb|g.551.peg.3950) or (kb|g.551.peg.1673)

4. Hydroxypyruvate ketol-isomerase, EC 5.3.1.22
   Hydroxypyruvate ⇌ Tartronate semialdehyde  (cytosol_0)
   Genes: (kb|g.551.peg.3338) or (kb|g.551.peg.1954)

5. 4-Hydroxy-2-oxoglutarate glyoxylate-lyase, EC 4.1.3.16, 4.1.3.42
   4-Hydroxy-2-oxoglutarate ⇌ Pyruvate + Glyoxalate  (cytosol_0)
   Genes: (kb|g.551.peg.4559) and (kb|g.551.peg.4559)

6. Glycolate:NAD+ oxidoreductase, EC 1.1.1.26, 1.1.1.29, 1.1.99.14
   NAD + Glycolate ⇌ NADH + Glyoxalate + H+  (cytosol_0)
   Genes: (kb|g.551.peg.2579) and (kb|g.551.peg.2579)

7. Glycolate:NADP+ oxidoreductase, EC 1.1.1.26, 1.1.1.79
   NADP + Glycolate ⇌ NADPH + Glyoxalate + H+  (cytosol_0)
   Genes: (kb|g.551.peg.2579) and (kb|g.551.peg.2579)

8. Glyoxylate carboxy-lyase (dimerizing), EC 4.1.1.47
   2 Glyoxalate + H+ → CO2 + Tartronate semialdehyde  (cytosol_0)
   Genes: kb|g.551.peg.3705

9. Isocitrate glyoxylate-lyase, EC 4.1.3.1
   Isocitrate ⇌ Succinate + Glyoxalate  (cytosol_0)
   Genes: (kb|g.551.peg.6566) or (kb|g.551.peg.1874)

10. R Tartrate hydro lyase, EC 4.2.1.32
   Tartrate → H2O + Oxaloacetate  (cytosol_0)
   Genes: (kb|g.551.peg.6109) or (kb|g.551.peg.6205)

11. hydrogen-peroxide:hydrogen-peroxide oxidoreductase, EC 1.11.1.21, 1.11.1.6
   2 H2O2 → 2 H2O + O2  (cytosol_0)
   Genes: (kb|g.551.peg.1953) or (kb|g.551.peg.1398)

12. tartrate dehydrogenase, EC 1.1.1.93
   NAD + Tartrate ⇌ NADH + H+ + Oxaloglycolate  (cytosol_0)
   Genes: ((kb|g.551.peg.485) or (kb|g.551.peg.145) or (kb|g.551.peg.4595)) and ((kb|g.551.peg.485) or (kb|g.551.peg.145) or (kb|g.551.peg.4595))

13. meso-Tartaric acid:NAD+ oxidoreductase, EC 1.1.1.93
   NAD + meso-Tartrate ⇌ NADH + H+ + Oxaloglycolate  (cytosol_0)
   Genes: ((kb|g.551.peg.485) or (kb|g.551.peg.145) or (kb|g.551.peg.4595)) and ((kb|g.551.peg.485) or (kb|g.551.peg.145) or (kb|g.551.peg.4595))

14. 2-Phosphoglycolate phosphohydrolase, EC 3.1.3.18
   H2O + 2-Phosphoglycolate → Phosphate + H+ + Glycolate  (cytosol_0)
   Genes: kb|g.551.peg.2556

15. (S)-2-Hydroxy-acid:oxygen 2-oxidoreductase, EC 1.1.3.15
   O2 + Glycolate → H2O2 + Glyoxalate  (cytosol_0)
   Genes: unknown gene and (kb|g.551.peg.2864)

16. 10-Formyltetrahydrofolate amidohydrolase, EC 3.5.1.10
   H2O + 10-Formyltetrahydrofolate → Formate + H+ + Tetrahydrofolate  (cytosol_0)
   Genes: (kb|g.551.peg.5902) or (kb|g.551.peg.2293)

17. Formate:NAD+ oxidoreductase, EC 1.17.1.9, 1.2.1.2
   NAD + Formate → NADH + CO2  (cytosol_0)
   Genes: (kb|g.551.peg.4331) or (kb|g.551.peg.2858) or (kb|g.551.peg.344) or ((kb|g.551.peg.280) or (kb|g.551.peg.131) or (kb|g.551.peg.4434))

18. glycolaldehyde:NAD+ oxidoreductase, EC 1.2.1.21
   H2O + NAD + Glycolaldehyde → NADH + 2 H+ + Glycolate  (cytosol_0)
   Genes: unknown gene